Cardiolipin Biosynthesis CL(18:1(9Z)/20:5(5Z,8Z,11Z,14Z,17Z)/14:0/14:0) (SMP0293154, PW298779)

Organism: Mus musculus
Category: Metabolite Pathway / Metabolic
Propagated by homology from PW217408

Description
Cardiolipin (CL) is an important component of the inner mitochondrial membrane where it constitutes about 20% of the total lipid composition. It is essential for the optimal function of numerous enzymes that are involved in mitochondrial energy metabolism (Wikipedia). Cardiolipin biosynthesis occurs mainly in the mitochondria, but there also exists an alternative synthesis route for CDP-diacylglycerol that takes place in the endoplasmic reticulum. This second route may supplement this pathway. All membrane-localized enzymes are coloured dark green in the image. First, dihydroxyacetone phosphate (or glycerone phosphate) from glycolysis is used by the cytosolic enzyme glycerol-3-phosphate dehydrogenase [NAD(+)] to synthesize sn-glycerol 3-phosphate. Second, the mitochondrial outer membrane enzyme glycerol-3-phosphate acyltransferase esterifies an acyl-group to the sn-1 position of sn-glycerol 3-phosphate to form 1-acyl-sn-glycerol 3-phosphate (lysophosphatidic acid or LPA). Third, the enzyme 1-acyl-sn-glycerol-3-phosphate acyltransferase converts LPA into phosphatidic acid (PA or 1,2-diacyl-sn-glycerol 3-phosphate) by esterifying an acyl-group to the sn-2 position of the glycerol backbone. PA is then transferred to the inner mitochondrial membrane to continue cardiolipin synthesis. Fourth, magnesium-dependent phosphatidate cytidylyltransferase catalyzes the conversion of PA into CDP-diacylglycerol. Fifth, CDP-diacylglycerol--glycerol-3-phosphate 3-phosphatidyltransferase synthesizes phosphatidylglycerophosphate (PGP). Sixth, phosphatidylglycerophosphatase and protein-tyrosine phosphatase dephosphorylates PGP to form phosphatidylglycerol (PG). Last, cardiolipin synthase catalyzes the synthesis of cardiolipin by transferring a phosphatidyl group from a second CDP-diacylglycerol to PG. It requires a divalent metal cation cofactor.

Reactions among these elements
1. Dihydroxyacetone phosphate + NADH => Glycerol 3-phosphate + NAD; catalyst: Glycerol-3-phosphate dehydrogenase [NAD(+)], cytoplasmic (Gpd1)
2. CDP-DG(18:1(9Z)/20:5(5Z,8Z,11Z,14Z,17Z)) + Glycerol 3-phosphate => PGP(18:1(9Z)/20:5(5Z,8Z,11Z,14Z,17Z)) + Cytidine monophosphate; catalyst: CDP-diacylglycerol--glycerol-3-phosphate 3-phosphatidyltransferase, mitochondrial
3. Oleoyl-CoA + Glycerol 3-phosphate => Coenzyme A + LysoPA(18:1(9Z)/0:0); catalyst: Glycerol-3-phosphate acyltransferase (Gpam), glycerol-3-phosphate acyltransferase
4. LysoPA(18:1(9Z)/0:0) + Eicosapentaenoyl-CoA => Coenzyme A + PA(18:1(9Z)/20:5(5Z,8Z,11Z,14Z,17Z)); catalyst: 1-Acyl-sn-glycerol-3-phosphate acyltransferase epsilon

Proteins
Glycerol-3-phosphate dehydrogenase [NAD(+)], cytoplasmic (Gpd1, P13707); Glycerol-3-phosphate dehydrogenase [NAD(+)], cytoplasmic (Gpd1, Q5DTS5); 1-Acyl-sn-glycerol-3-phosphate acyltransferase epsilon (Agpat5, Q9D1E8); 1-acyl-sn-glycerol-3-phosphate acyltransferase epsilon (Agpat5, Q8CGN6); Phosphatidate cytidylyltransferase 2 (Cds2, Q99L43); Phosphatidate cytidylyltransferase 2 (Cds2, Q6NSU1); CDP-diacylglycerol--glycerol-3-phosphate 3-phosphatidyltransferase, mitochondrial (Pgs1, Q8BHF7); CDP-diacylglycerol--glycerol-3-phosphate 3-phosphatidyltransferase, mitochondrial (Pgs1, Q8R4R7); Phosphatidylglycerophosphatase and protein-tyrosine phosphatase 1 (Ptpmt1, Q66GT5); Phosphatidylglycerophosphatase and protein-tyrosine phosphatase 1 (Ptpmt1, Q9D622); Glycerol-3-phosphate acyltransferase; Cardiolipin synthase

Genes in the diagram
Gpam, Crls1

Metabolites
CDP-DG(14:0/14:0); CDP-DG(18:1(9Z)/20:5(5Z,8Z,11Z,14Z,17Z)); Coenzyme A; Cytidine monophosphate; Cytidine triphosphate; Dihydroxyacetone phosphate; Eicosapentaenoyl-CoA; Glycerol 3-phosphate; Hydrogen Ion; LysoPA(18:1(9Z)/0:0); NAD; NADH; Oleoyl-CoA; PA(18:1(9Z)/20:5(5Z,8Z,11Z,14Z,17Z)); PG(16:0/16:0); PGP(18:1(9Z)/20:5(5Z,8Z,11Z,14Z,17Z)); Phosphate; Pyrophosphate; Water

References
PMID 3027100, PMID 3755721, PMID 3015943, PMID 1721057, PMID 16682971, PMID 16141072